beta-Alanine metabolism - Listeria monocytogenes SLCC2372 (serotype 1/2c)
KEGG pathway lmx00410
Organism: Listeria monocytogenes SLCC2372 (serotype 1/2c) (Prokaryotes > Bacteria > Bacilli > Listeria)
Derived from the reference map by orthology, which does not show that the pathway is active here.
Class: Metabolism > Metabolism of other amino acids

## Reactions
  3-Oxopropanoate => Acetyl-CoA. 3-Oxopropanoate + CoA + NAD+ <=> Acetyl-CoA + CO2 + NADH + H+ (R00705, EC 1.2.1.18, 1.2.1.27). Catalysed by malonate-semialdehyde dehydrogenase (acetylating) / methylmalonate-semialdehyde dehydrogenase: iolA (LMOSLCC2372_0387).
  3-Oxopropanoate => Acetyl-CoA. 3-Oxopropanoate + CoA + NADP+ <=> Acetyl-CoA + CO2 + NADPH + H+ (R00706, EC 1.2.1.18). Catalysed by malonate-semialdehyde dehydrogenase (acetylating) / methylmalonate-semialdehyde dehydrogenase: iolA.
  beta-Alanine => Pantothenate. ATP + (R)-Pantoate + beta-Alanine <=> AMP + Diphosphate + Pantothenate (R02473, EC 6.3.2.1). Catalysed by pantoate--beta-alanine ligase: panC (LMOSLCC2372_1967).
  L-Aspartate => beta-Alanine. L-Aspartate <=> beta-Alanine + CO2 (R00489, EC 4.1.1.11, 4.1.1.15). Catalysed by aspartate 1-decarboxylase: panD (LMOSLCC2372_1966); glutamate decarboxylase: LMOSLCC2372_0451, gadG (LMOSLCC2372_2426), gadB (LMOSLCC2372_2496).
